A KEGG organism pathway
Organism: Xylella fastidiosa Temecula1 (Prokaryotes > Bacteria > other Gammaproteobacteria > Xylella)
The steps and any description are KEGG's general ones. This genome's genes are matched to them by orthology.

## Genes
* secY (PD_0457): preprotein translocase SecY subunit [K03076]
* secE (PD_2007): preprotein translocase SecE subunit [K03073]
* secG (PD_0246): protein-export membrane protein SecG [K03075]
* secD (PD_0182): protein-export membrane protein SecD [K03072]
* secF (PD_0183): protein-export membrane protein SecF [K03074]
* yajC (PD_0181): preprotein translocase YajC subunit [K03210]
* PD_2121: 60 kDa inner-membrane protein [K03217]
* secA (PD_1857): preprotein translocase SecA subunit [K03070; EC 7.4.2.8]
* secB (PD_1065): protein-export protein SecB [K03071]
* ffh (PD_0055): signal recognition particle protein [K03106; EC 3.6.5.4]
* ftsY (PD_0881): cell division protein [K03110]
* tatA (PD_1578): SEC-independent protein translocase [K03116]
* tatB (PD_1579): SEC-independent protein translocase [K03117]
* tatC (PD_1580): SEC-independent protein translocase [K03118]
* lepB (PD_1288): signal peptidase I [K03100; EC 3.4.21.89]
* lspA (PD_1436): lipoprotein signal peptidase [K03101; EC 3.4.23.36]

Name of this pathway: Protein export - Xylella fastidiosa Temecula1
KEGG pathway xft03060
Class: Genetic Information Processing > Folding, sorting and degradation

The protein export is the active transport of proteins from the cytoplasm to the exterior of the cell, or to the periplasmic compartment in Gram-negative bacteria. The sec dependent pathway is the general protein export system that transports newly synthesized proteins into or across the cell membrane. The translocation channel is formed from a conserved trimeric membrane protein complex, called the Sec61/SecY complex. The twin-arginine translocation (Tat) pathway is another protein transport system that transports folded proteins in bacteria, archaea, and chloroplasts. Many Tat systems comprise three functionally different membrane proteins, TatA, TatB, and TatC, but TatA and TatE seem to have overlapping functions, with TatA having by far the more important role.
